4-hydroxymandelate degradation in an organism or community that the file does not name
Subsystem of GCA_900200035.1 (dienerlab/2026_strain_course), a genome-scale metabolic model of an organism or community that the file does not name. It holds 9 reactions and 15 genes.

1. benzoylformate carboxy-lyase (benzaldehyde-forming), EC 4.1.1.7
   H+ + Benzoylformate => CO2 + Benzaldehyde  (cytosol)
   Genes: FZTC01000019_1_81
   KEGG R01764; MetaNetX MNXR107162

2. 4-Hydroxybenzoylformate carboxy-lyase, EC 4.1.1.7
   H+ + 4-Hydroxybenzoylformate => CO2 + p-Hydroxybenzaldehyde  (cytosol)
   Genes: FZTC01000019_1_81
   KEGG R02672; MetaNetX MNXR107657

3. 4-hydroxybenzaldehyde:NAD+ oxidoreductase, EC 1.2.1.28
   H2O + NAD + p-Hydroxybenzaldehyde <=> 2 H+ + NADH + 4-Hydroxybenzoate  (cytosol)
   Genes: FZTC01000014_1_76 or FZTC01000015_1_42 or FZTC01000015_1_516 or FZTC01000017_1_115 or FZTC01000019_1_121 or FZTC01000019_1_164 or FZTC01000019_1_171 or FZTC01000019_1_53
   KEGG R01293; MetaNetX MNXR105209

4. 4-Hydroxybenzaldehyde:NADP+ oxidoreductase, EC 1.2.1.96
   H2O + NADP + p-Hydroxybenzaldehyde <=> 2 H+ + NADPH + 4-Hydroxybenzoate  (cytosol)
   Genes: FZTC01000010_1_132 or FZTC01000010_1_88 or FZTC01000012_1_65 or FZTC01000014_1_61 or FZTC01000014_1_76 or FZTC01000015_1_42 or FZTC01000015_1_516 or FZTC01000017_1_115 or FZTC01000019_1_121 or FZTC01000019_1_164 or FZTC01000019_1_171 or FZTC01000019_1_464 or FZTC01000019_1_53
   KEGG R01294; MetaNetX MNXR106904

5. 4-hydroxybenzoate,NADPH:oxygen oxidoreductase (3-hydroxylating), EC 1.14.13.2
   H+ + O2 + NADPH + 4-Hydroxybenzoate => H2O + NADP + Protocatechuate  (cytosol)
   Genes: FZTC01000014_1_107
   KEGG R01298; MetaNetX MNXR95009

6. mandelate racemase, EC 5.1.2.2
   (S)-Mandelate <=> (R)-Mandelate  (cytosol)
   KEGG R03791; MetaNetX MNXR108427

7. (S)-4-Hydroxymandelate racemase, EC 5.1.2.2
   (S)-4-Hydroxymandelate <=> (R)-4-Hydroxymandelate  (cytosol)
   KEGG R04161; MetaNetX MNXR108699

8. 3-hydroxybenzaldehyde:NAD+ oxidoreductase, EC 1.2.1.28
   H2O + NAD + 3-Hydroxybenzaldehyde <=> 2 H+ + NADH + 3-Hydroxybenzoate  (cytosol)
   Genes: FZTC01000014_1_76 or FZTC01000015_1_42 or FZTC01000015_1_516 or FZTC01000017_1_115 or FZTC01000019_1_121 or FZTC01000019_1_164 or FZTC01000019_1_171 or FZTC01000019_1_53
   KEGG R07667; MetaNetX MNXR111262

9. G6PDH1, EC 1.2.1.67
   NAD + D-glucose-6-phosphate => H+ + NADH + 6-phospho-D-glucono-1-5-lactone  (cytosol)
   Genes: FZTC01000014_1_76 or FZTC01000015_1_42 or FZTC01000015_1_516 or FZTC01000017_1_115 or FZTC01000019_1_121 or FZTC01000019_1_164 or FZTC01000019_1_171 or FZTC01000019_1_53
   KEGG R10520; MetaNetX MNXR99906

Genes: FZTC01000014_1_76, FZTC01000015_1_42, FZTC01000015_1_516, FZTC01000017_1_115, FZTC01000019_1_121, FZTC01000019_1_164, FZTC01000019_1_171, FZTC01000019_1_53, FZTC01000010_1_132, FZTC01000010_1_88, FZTC01000012_1_65, FZTC01000014_1_61, FZTC01000019_1_464, FZTC01000014_1_107, FZTC01000019_1_81